Fatty acid biosynthesis in Corynebacterium matruchotii ATCC 14266
Subsystem of 553207.3 (emmamglass/ProbioticsAndWomensHealth), a genome-scale metabolic model of Corynebacterium matruchotii ATCC 14266. It holds 33 reactions and 11 genes.
The model file names no subsystems; reactions are grouped by the subsystem or pathway that their identifiers have in BiGG, VMH, KEGG or MetaCyc, so a group may be only a fragment of its pathway.
Gene identifiers with a prefix, such as byi:BYI23_A008390, appear to be sequence matches in KEGG and can belong to other species.

reaction | equation | compartment | EC | gene rule | PMID
(3R)-3-Hydroxypalmitoyl-[acyl-carrier-protein]:NADP+ oxidoreductase | NADP + R-3-hydroxypalmitoyl-acyl-carrierprotein- + 2 H+ <-> NADPH + 3-oxohexadecanoyl-acp | cytosol | 1.1.1.100, 2.3.1.85, 2.3.1.86 | byi:BYI23_A008390 or cku:UL82_09180 or cmv:CMUST_12370 or stha:NCTC11429_05055 or tes:BW730_10000 or prv:G7070_07145 | -
3-oxoacyl-[acyl-carrier-protein] synthase | Myristoyl-ACP + Malonyl-acyl-carrierprotein- <-> ACP + CO2 + 3-oxohexadecanoyl-acp | cytosol | 2.3.1.179, 2.3.1.180, 2.3.1.41 | cku:UL82_09180 or cmv:CMUST_12370 | -
Acetoacetyl-[Acyl-Carrier Protein] Synthase | Acetyl-ACP + Malonyl-acyl-carrierprotein- <-> CO2 + Acetoacetyl-ACP + ACP | cytosol | 2.3.1.179, 2.3.1.180, 2.3.1.41 | cku:UL82_09180 or cmv:CMUST_12370 | -
(3R)-3-Hydroxybutanoyl-[acyl-carrier protein]:NADP+ oxidoreductase | (R)-3-Hydroxybutanoyl-[acyl-carrier protein] + NADP <-> Acetoacetyl-ACP + NADPH | cytosol | 1.1.1.100, 2.3.1.85, 2.3.1.86 | byi:BYI23_A008390 or cku:UL82_09180 or cmv:CMUST_12370 or stha:NCTC11429_05055 or tes:BW730_10000 or prv:G7070_07145 | -
3-Oxoacyl-[Acyl-Carrier-Protein] Synthase Homolog | hexadecanoyl-acp + H+ + Malonyl-acyl-carrierprotein- <-> 3-Oxostearoyl-[acp] + CO2 + ACP | cytosol | 2.3.1.-, 2.3.1.179, 2.3.1.41 | cku:UL82_09180 or cmv:CMUST_12370 | -
Beta-Ketoacyl-Acp Synthetase | Dodecanoyl-ACP + Malonyl-acyl-carrierprotein- <-> CO2 + 3-oxotetradecanoyl-acp + ACP | cytosol | 2.3.1.179, 2.3.1.180, 2.3.1.41 | cku:UL82_09180 or cmv:CMUST_12370 | -
3-Oxo-Meristoyl-[Acyl-Carrier Protein] Reductase | HMA + NADP <-> 3-oxotetradecanoyl-acp + NADPH | cytosol | 1.1.1.100, 2.3.1.85, 2.3.1.86 | byi:BYI23_A008390 or cku:UL82_09180 or cmv:CMUST_12370 or stha:NCTC11429_05055 or tes:BW730_10000 or prv:G7070_07145 | -
3-oxo-dodecanoyl-[acyl-carrier protein] synthase | Decanoyl-ACP + Malonyl-acyl-carrierprotein- <-> CO2 + 3-oxododecanoyl-acp + ACP | cytosol | 2.3.1.179, 2.3.1.180, 2.3.1.41 | cku:UL82_09180 or cmv:CMUST_12370 | -
3-Oxo-Dodecanoyl-[Acyl-Carrier Protein] Reductase | D-3-Hydroxydodecanoyl-[acp] + NADP <-> 3-oxododecanoyl-acp + NADPH | cytosol | 1.1.1.100, 2.3.1.85, 2.3.1.86 | byi:BYI23_A008390 or cku:UL82_09180 or cmv:CMUST_12370 or stha:NCTC11429_05055 or tes:BW730_10000 or prv:G7070_07145 | -
FabD | Malonyl-CoA + H+ + ACP <-> CoA + Malonyl-acyl-carrierprotein- | cytosol | 2.3.1.39, 2.3.1.85, 2.3.1.86 | cku:UL82_09180 or cmv:CMUST_12370 | -
3-oxo-decanoyl-[acyl-carrier protein] synthase | Octanoyl-ACP + Malonyl-acyl-carrierprotein- <-> CO2 + 3-oxodecanoyl-acp + ACP | cytosol | 2.3.1.179, 2.3.1.180, 2.3.1.41 | cku:UL82_09180 or cmv:CMUST_12370 | -
(3R)-3-Hydroxydecanoyl-[acyl-carrier-protein]:NADP+ oxidoreductase | (R)-3-Hydroxydecanoyl-[acyl-carrier protein] + NADP <-> 3-oxodecanoyl-acp + NADPH + H+ | cytosol | 1.1.1.100, 2.3.1.85, 2.3.1.86 | byi:BYI23_A008390 or cku:UL82_09180 or cmv:CMUST_12370 or stha:NCTC11429_05055 or tes:BW730_10000 or prv:G7070_07145 | -
3-oxoacyl-[acyl-carrier-protein] synthase III, beta-ketoacyl-ACP synthase III / 3-ketoacyl-acyl carrier protein synthase III (KAS III) | Acetyl-CoA + ACP <-> CoA + Acetyl-ACP | cytosol | 2.3.1.179, 2.3.1.180, 2.3.1.38 | cku:UL82_09180 or cmv:CMUST_12370 | -
3-oxo-hexanoyl-[acyl-carrier protein] synthase | Butyryl-ACP + Malonyl-acyl-carrierprotein- <-> CO2 + 3-Oxohexanoyl-[acp] + ACP | cytosol | 2.3.1.179, 2.3.1.180, 2.3.1.41 | cku:UL82_09180 or cmv:CMUST_12370 | -
3-Hydroxyhexanoyl-[Acyl-Carrier Protein] Reductase | D-3-Hydroxyhexanoyl-[acp] + NADP <-> 3-Oxohexanoyl-[acp] + NADPH | cytosol | 1.1.1.100, 2.3.1.85, 2.3.1.86 | byi:BYI23_A008390 or cku:UL82_09180 or cmv:CMUST_12370 or stha:NCTC11429_05055 or tes:BW730_10000 or prv:G7070_07145 | -
3-oxo-octanoyl-[acyl-carrier protein] synthase | H+ + Hexanoyl-ACP + Malonyl-acyl-carrierprotein- <-> CO2 + 3-oxooctanoyl-acp + ACP | cytosol | 2.3.1.179, 2.3.1.180, 2.3.1.41 | cku:UL82_09180 or cmv:CMUST_12370 | -
(3R)-3-Hydroxyoctanoyl-[acyl-carrier-protein]:NADP+ oxidoreductase | (R)-3-Hydroxyoctanoyl-[acyl-carrier protein] + NADP <-> 3-oxooctanoyl-acp + NADPH + H+ | cytosol | 1.1.1.100, 2.3.1.85, 2.3.1.86 | byi:BYI23_A008390 or cku:UL82_09180 or cmv:CMUST_12370 or stha:NCTC11429_05055 or tes:BW730_10000 or prv:G7070_07145 | -
Acyl-Coenzyme A Ligase | Palmitate + ATP + CoA -> PPi + AMP + Palmitoyl-CoA + H+ | cytosol | 6.2.1.3 | cmv:CMUST_01535 or cmv:CMUST_11635 or brk:CWS35_13805 | -
Trans Dodec-2-Enoyl-[Acp] Reductase | Dodecanoyl-ACP + NAD <-> (2E)-Dodecenoyl-[acp] + NADH + 2 H+ | cytosol | 1.3.1.9, 2.3.1.86 | cku:UL82_09180 or cmv:CMUST_12370 | -
Fatty-Acid Synthase | D-3-Hydroxydodecanoyl-[acp] <-> H2O + (2E)-Dodecenoyl-[acp] | cytosol | 2.3.1.85, 2.3.1.86, 4.2.1.58 | cku:UL82_09180 or cmv:CMUST_12370 | -
2enoyl-acp reductase (c10:0) | Decanoyl-ACP + NAD <-> (2E)-Decenoyl-[acp] + NADH + 2 H+ | cytosol | 1.3.1.9, 2.3.1.86 | cku:UL82_09180 or cmv:CMUST_12370 | -
Fatty-Acid Synthase | (R)-3-Hydroxydecanoyl-[acyl-carrier protein] <-> H2O + H+ + (2E)-Decenoyl-[acp] | cytosol | 2.3.1.85, 2.3.1.86, 4.2.1.58 | cku:UL82_09180 or cmv:CMUST_12370 | -
Fatty-Acid Synthase | (R)-3-Hydroxyoctanoyl-[acyl-carrier protein] <-> (2E)-Octenoyl-[acp] + H2O | cytosol | 2.3.1.85, 2.3.1.86, 4.2.1.58 | cku:UL82_09180 or cmv:CMUST_12370 | -
Trans Oct-2-Enoyl-[Acp] Reductase | Octanoyl-ACP + NAD <-> NADH + H+ + (2E)-Octenoyl-[acp] | cytosol | 1.3.1.9, 2.3.1.86 | cku:UL82_09180 or cmv:CMUST_12370 | -
Fatty-Acid Synthase | HMA <-> (2E)-Tetradecenoyl-[acp] + H2O | cytosol | 2.3.1.85, 2.3.1.86, 4.2.1.59 | cku:UL82_09180 or cmv:CMUST_12370 | -
C-acyltransferase(decarboxylating, oxoacyl- and enoyl-reducing) | NAD + Myristoyl-ACP <-> NADH + 2 H+ + (2E)-Tetradecenoyl-[acp] | cytosol | 1.3.1.9, 2.3.1.86 | cku:UL82_09180 or cmv:CMUST_12370 | -
2enoyl-acp reductase (c16:0) | NAD + hexadecanoyl-acp <-> (2E)-Hexadecenoyl-[acp] + NADH + H+ | cytosol | 1.3.1.9, 2.3.1.86 | cku:UL82_09180 or cmv:CMUST_12370 | -
Fatty-Acid Synthase | 2 H+ + R-3-hydroxypalmitoyl-acyl-carrierprotein- <-> H2O + (2E)-Hexadecenoyl-[acp] | cytosol | 2.3.1.85, 2.3.1.86, 4.2.1.61 | cku:UL82_09180 or cmv:CMUST_12370 | -
Trans Hex-2-Enoyl-[Acp]-Reductase | Hexanoyl-ACP + NAD <-> (2E)-Hexenoyl-[acp] + NADH + H+ | cytosol | 1.3.1.9, 2.3.1.86 | cku:UL82_09180 or cmv:CMUST_12370 | -
Fatty-Acid Synthase | D-3-Hydroxyhexanoyl-[acp] <-> H2O + (2E)-Hexenoyl-[acp] | cytosol | 2.3.1.85, 2.3.1.86, 4.2.1.58 | cku:UL82_09180 or cmv:CMUST_12370 | -
2enoyl-acp reductase (c4:0) | Butyryl-ACP + NAD <-> But-2-enoyl-[acyl-carrier protein] + NADH + 2 H+ | cytosol | 1.3.1.9, 2.3.1.86 | cku:UL82_09180 or cmv:CMUST_12370 | -
Crotonoyl-[Acyl-Carrier-Protein] Hydratase | (R)-3-Hydroxybutanoyl-[acyl-carrier protein] <-> H2O + But-2-enoyl-[acyl-carrier protein] | cytosol | 4.2.1.58 | cku:UL82_09180 or cmv:CMUST_12370 | -
ACCOACr | ATP + Acetyl-CoA + H2CO3 -> ADP + Phosphate + H+ + Malonyl-CoA | cytosol | 6.4.1.2 | cmv:CMUST_03545 or lfr:LC40_0226 | -

Genes: byi:BYI23_A008390, cku:UL82_09180, cmv:CMUST_12370, stha:NCTC11429_05055, tes:BW730_10000, prv:G7070_07145, cmv:CMUST_01535, cmv:CMUST_11635, brk:CWS35_13805, cmv:CMUST_03545, lfr:LC40_0226